One subsystem of allOutput (diCenzo-GC/S_meliloti_pSymA_swapping), a genome-scale metabolic model of an organism or community that the file does not name: 5 reactions and 3 genes.
The model file names no subsystems; reactions are grouped by the subsystem or pathway that their identifiers have in BiGG, VMH, KEGG or MetaCyc, so a group may be only a fragment of its pathway.

1. L-Arabinose:NAD+ 1-oxidoreductase, EC 1.1.1.46
   NAD + L-Arabinose <=> NADH + H+ + L-Arabinono-1,4-lactone  (cytosol)
   Genes: unknown gene

2. L-Arabinono-1,4-lactone lactonohydrolase, EC 3.1.1.15
   H2O + L-Arabinono-1,4-lactone <=> H+ + L-Arabinonate  (cytosol)
   Genes: unknown gene

3. L-Arabinonate hydro-lyase, EC 4.2.1.25
   L-Arabinonate => H2O + 2-Dehydro-3-deoxy-L-pentonate  (cytosol)
   Genes: Annotated_BL225C.CDS.12217

4. 2-Dehydro-3-deoxy-L-arabinonate hydro-lyase, EC 4.2.1.141, 4.2.1.43
   2-Dehydro-3-deoxy-L-pentonate <=> H2O + 2,5-Dioxopentanoate  (cytosol)
   Genes: unknown gene

5. 5-Dehydro-4-deoxy-D-glucarate hydro-lyase (decarboxylating), EC 4.2.1.41
   H+ + 5-Dehydro-4-deoxy-D-glucarate => H2O + CO2 + 2,5-Dioxopentanoate  (cytosol)
   Genes: Annotated_BL225C.CDS.11804 or (Annotated_BL225C.CDS.12092)

Subsystem: Ascorbate and aldarate metabolism